# Phenylalanine, tyrosine and tryptophan biosynthesis - Rickettsia prowazekii Madrid E
KEGG pathway rpr00400
Organism: Rickettsia prowazekii Madrid E (Prokaryotes > Bacteria > Alphaproteobacteria > Rickettsia)
Derived from the reference map by orthology, which does not show that the pathway is active here.
Class: Metabolism > Amino acid metabolism

[Reactions]
Phenylpyruvate <=> L-Phenylalanine. L-Phenylalanine + 2-Oxoglutarate <=> Phenylpyruvate + L-Glutamate (R00694, EC 2.6.1.1). Catalysed by aspartate aminotransferase: RP091.
3-(4-Hydroxyphenyl)pyruvate <=> L-Tyrosine. L-Tyrosine + 2-Oxoglutarate <=> 3-(4-Hydroxyphenyl)pyruvate + L-Glutamate (R00734, EC 2.6.1.1). Catalysed by aspartate aminotransferase: RP091.
